Ubiquinone and other terpenoid-quinone biosynthesis in Lactobacillus ruminis ATCC 27782
Subsystem of AGORA2 Lactobacillus ruminis ATCC 27782, a genome-scale metabolic model of Lactobacillus ruminis ATCC 27782, version 2.01. It holds 18 reactions.
Reactions are grouped by the subsystem they have in other AGORA2 strains.

- chorismate => 4-hydroxybenzoate + Pyruvate in the cytoplasm. Chorismate pyruvate lyase (EC 4.1.3.40), no gene assigned. MetaNetX MNXR1161.
- 4-hydroxybenzoate + all-trans-Octaprenyl diphosphate => 3-Octaprenyl-4-hydroxybenzoate + Diphosphate in the cytoplasm. Hydroxybenzoate octaprenyltransferase (EC 2.5.1.39), no gene assigned. MetaNetX MNXR55621.
- 3-Octaprenyl-4-hydroxybenzoate + proton => 2-Octaprenylphenol + Carbon dioxide in the cytoplasm. Octaprenyl-hydroxybenzoate decarboxylase (EC 4.1.1.-), no gene assigned. MetaNetX MNXR3978.
- 2-Octaprenylphenol + 2 ATP + 3 Water + Nicotinamide adenine dinucleotide => 2-Octaprenyl-6-hydroxyphenol + 2 ADP + 3 proton + Nicotinamide adenine dinucleotide - reduced + 2 hydrogenphosphate in the cytoplasm. 2-Octaprenylphenol hydroxylase (anaerobic), no gene assigned. MetaNetX MNXR3981.
- 2-Octaprenyl-6-hydroxyphenol + S-Adenosyl-L-methionine => 2-Octaprenyl-6-methoxyphenol + S-Adenosyl-L-homocysteine + proton in the cytoplasm. 2-octaprenyl-6-hydroxyphenol methylase (EC 2.1.1.222, 2.1.1.64), no gene assigned. MetaNetX MNXR3953.
- 2-Octaprenyl-6-methoxyphenol + 2 ATP + 3 Water + Nicotinamide adenine dinucleotide => 2-Octaprenyl-6-methoxy-1,4-benzoquinol + 2 ADP + 3 proton + Nicotinamide adenine dinucleotide - reduced + 2 hydrogenphosphate in the cytoplasm. 2-octaprenyl-6-methoxyphenol hydroxylase (anaerobic) (EC 1.14.13.-), no gene assigned.
- 2-Octaprenyl-6-methoxy-1,4-benzoquinol + S-Adenosyl-L-methionine => 2-Octaprenyl-3-methyl-6-methoxy- 1,4-benzoquinol + S-Adenosyl-L-homocysteine + proton in the cytoplasm. 2-Octaprenyl-6-methoxy-benzoquinol methylase (EC 2.1.1.201), no gene assigned. MetaNetX MNXR69584.
- 2-Octaprenyl-3-methyl-6-methoxy- 1,4-benzoquinol + 2 ATP + 3 Water + Nicotinamide adenine dinucleotide => 2-Octaprenyl-3-methyl-5-hydroxy-6-methoxy-1,4-benzoquinol + 2 ADP + 3 proton + Nicotinamide adenine dinucleotide - reduced + 2 hydrogenphosphate in the cytoplasm. 2-Octaprenyl-3-methyl-6-methoxy-1,4-benzoquinol hydroxylase (anaerobic) (EC 1.14.13.-), no gene assigned. MetaNetX MNXR69587.
- 2-Octaprenyl-3-methyl-5-hydroxy-6-methoxy-1,4-benzoquinol + S-Adenosyl-L-methionine => S-Adenosyl-L-homocysteine + proton + Ubiquinol-8 in the cytoplasm. 3-Dimethylubiquinonol 3-methyltransferase (EC 2.1.1.64), no gene assigned. MetaNetX MNXR1632.
- S-Adenosyl-L-homocysteine + proton + Menaquinone 7 => 2-Demethylmenaquinone 7 + S-Adenosyl-L-methionine in the cytoplasm. S-adenosylmethione:2-demthylmenaquinone methyltransferase (menaquinone 7), reversed (EC 2.1.1.163), no gene assigned. MetaNetX MNXR81103.
- 2-Demethylmenaquinone 7 + Carbon dioxide + Nicotinamide adenine dinucleotide - reduced + Diphosphate => 1,4-Dihydroxy-2-naphthoate + all-trans-Heptaprenyl diphosphate + Nicotinamide adenine dinucleotide in the cytoplasm. 1,4-dihydroxy-2-naphthoate polyprenyltransferase (EC 2.5.1.74), no gene assigned. MetaNetX MNXR79883.
- 1,4-Dihydroxy-2-naphthoate + proton + all-trans-Octaprenyl diphosphate => 2-Demethylmenaquinol 8 + Carbon dioxide + Diphosphate in the cytoplasm. 1,4-dihydroxy-2-naphthoate octaprenyltransferase (EC 2.5.1.74), no gene assigned. MetaNetX MNXR55224.
- 2-Demethylmenaquinol 8 + S-Adenosyl-L-methionine => S-Adenosyl-L-homocysteine + proton + Menaquinol 8 in the cytoplasm. S-adenosylmethione:2-demthylmenaquinole methyltransferase (menaquinone 8) (EC 2.1.1.163), no gene assigned. MetaNetX MNXR710.
- 2-Oxoglutarate + proton + Isochorismate <=> 2-Succinyl-6-hydroxy-2,4-cyclohexadiene-1-carboxylate + Carbon dioxide + Pyruvate in the cytoplasm. 2 succinyl 6 hydroxy 2 4 cyclohexadiene 1 carboxylate synthase (EC 4.2.99.20, 2.2.1.9), no gene assigned. MetaNetX MNXR27537.
- 2-Succinyl-6-hydroxy-2,4-cyclohexadiene-1-carboxylate => Water + o-Succinylbenzoate in the cytoplasm. O-succinylbenzoate-CoA synthase (EC 4.2.1.-), no gene assigned. MetaNetX MNXR4945.
- ATP + Coenzyme A + o-Succinylbenzoate => AMP + Diphosphate + O-Succinylbenzoyl-CoA in the cytoplasm. o-succinylbenzoate-CoA ligase (EC 6.2.1.26), no gene assigned. MetaNetX MNXR4944.
- O-Succinylbenzoyl-CoA => Coenzyme A + 1,4-Dihydroxy-2-naphthoate in the cytoplasm. naphthoate synthase (EC 4.1.3.36), no gene assigned. MetaNetX MNXR3857.
- chorismate <=> Isochorismate in the cytoplasm. isochorismate synthase (EC 5.4.99.6), no gene assigned. MetaNetX MNXR3070.